One subsystem of AGORA2 Enterococcus faecalis 5952, a genome-scale metabolic model of Enterococcus faecalis 5952, version 2.01: 22 reactions and 15 genes.

1. 4-amino-4-deoxychorismate synthase, EC 2.6.1.85
   chorismate + L-glutamine -> 4-amino-4-deoxychorismate + L-glutamate  (cytosol)
   MetaNetX MNXR30623

2. 4-aminobenzoate synthase, EC 4.1.3.38
   4-amino-4-deoxychorismate -> 4-Aminobenzoate + H+ + Pyruvate  (cytosol)
   MetaNetX MNXR467

3. dihydropteroate synthase, EC 2.5.1.15
   2-Amino-4-hydroxy-6-hydroxymethyl-7,8-dihydropteridine + 4-Aminobenzoate -> Dihydropteroate + H2O  (cytosol)
   Genes: UMY_RS09320
   MetaNetX MNXR1587

4. dihydrofolate synthase, EC 6.3.2.12
   ATP + Dihydropteroate + L-glutamate -> ADP + 7,8-Dihydrofolate + H+ + phosphate  (cytosol)
   Genes: 1158670.3.2598_11_19.peg
   MetaNetX MNXR32670

5. dihydrofolate reductase, EC 1.5.1.3
   7,8-Dihydrofolate + NADP+ <-> Folate + NADPH  (cytosol)
   Genes: UMY_RS16055
   MetaNetX MNXR2269

6. Dihydrofolate Reductase, EC 1.5.1.3
   7,8-Dihydrofolate + H+ + NADPH <-> NADP+ + 5,6,7,8-Tetrahydrofolate  (cytosol)
   Genes: 1158670.3.1480_12.peg or 1158670.3.279_12.peg
   Rhea 15012; KEGG R00939; MetaNetX MNXR97401

7. TetrahydrofolateL-glutamate gamma-ligase (ADP-forming), EC 6.3.2.17
   ATP + L-glutamate + 5,6,7,8-Tetrahydrofolate -> ADP + H+ + phosphate + Tetrahydrofolyl-[Glu](2)  (cytosol)
   Genes: 1158670.3.2598_11_19.peg
   MetaNetX MNXR82872

8. Formate-Tetrahydrofolate Ligase, EC 6.3.2.17
   ATP + Formate + 5,6,7,8-Tetrahydrofolate -> 10-Formyltetrahydrofolate + ADP + phosphate  (cytosol)
   Genes: UMY_RS16775
   MetaNetX MNXR2319

9. Folylpolyglutamate Synthetase (10Fthf), EC 6.3.2.17
   10-Formyltetrahydrofolate + ATP + 4 L-glutamate -> 10-formyltetrahydrofolate-[Glu](5) + ADP + 3 H2O + H+ + phosphate  (cytosol)
   Genes: UMY_RS07870 and UMY_RS07870
   MetaNetX MNXR81305

10. Methenyltetrahydrofolate Cyclohydrolase, EC 3.5.4.9
   H2O + 5,10-Methenyltetrahydrofolate <-> 10-Formyltetrahydrofolate + H+  (cytosol)
   Genes: UMY_RS16775 or (UMY_RS13315 and UMY_RS13315)
   Rhea 23703; KEGG R01655; MetaNetX MNXR101748

11. dihydropteroate synthase, EC 2.5.1.15
   2-Amino-4-hydroxy-6-hydroxymethyl-7,8-dihydropteridine diphosphate + 4-Aminobenzoate -> Dihydropteroate + Diphosphate  (cytosol)
   Genes: 1158670.3.2893.peg
   MetaNetX MNXR69004

12. alkaline phosphatase (Dihydroneopterin), EC 3.1.3.1
   7,8-dihydroneopterin 3-triphosphate(4-) + 3 H2O -> Dihydroneopterin + 2 H+ + 3 phosphate  (cytosol)
   Genes: UMY_RS07990
   MetaNetX MNXR603

13. dihydroneopterin aldolase, EC 4.1.2.25
   Dihydroneopterin -> 2-Amino-4-hydroxy-6-hydroxymethyl-7,8-dihydropteridine + glycolaldehyde  (cytosol)
   Genes: 1158670.3.2897_7.peg
   MetaNetX MNXR1567

14. 2-amino-4-hydroxy-6-hydroxymethyldihydropteridine diphosphokinase, EC 2.7.6.3
   2-Amino-4-hydroxy-6-hydroxymethyl-7,8-dihydropteridine + ATP -> 2-Amino-4-hydroxy-6-hydroxymethyl-7,8-dihydropteridine diphosphate + AMP + H+  (cytosol)
   Genes: 1158670.3.2896.peg
   MetaNetX MNXR55638

15. Meso-diaminopimelate D-dehydrogenase, EC 1.4.1.16
   meso-2,6-Diaminoheptanedioate + H2O + NADP+ <-> H+ + L-2-Amino-6-oxopimelate + NADPH + Ammonium  (cytosol)
   Genes: 1158670.3.1406.peg
   MetaNetX MNXR93769

16. 5-Formethyltetrahydrofolate Cyclo-Ligase, EC 6.3.3.2
   5-formyltetrahydrofolate(2-) + ATP -> ADP + 5,10-Methenyltetrahydrofolate + phosphate  (cytosol)
   Genes: UMY_RS07175
   Rhea 10491; KEGG R02301; MetaNetX MNXR99668

17. Methylenetetrahydrofolate Dehydrogenase (NADP), EC 1.5.1.5
   5,10-Methylenetetrahydrofolate + NADP+ <-> 5,10-Methenyltetrahydrofolate + NADPH  (cytosol)
   Genes: UMY_RS13315 and UMY_RS13315
   Rhea 22815; KEGG R01220; MetaNetX MNXR101749

18. methylenetetrahydrofolate reductase NADPH2, EC 1.5.1.20
   5-Methyltetrahydrofolate + NADP+ <-> 2 H+ + 5,10-Methylenetetrahydrofolate + NADPH  (cytosol)
   MetaNetX MNXR3645

19. GTP 7, 8-8, 9-Dihydrolase, EC 3.5.4.16
   GTP + H2O -> Formamidopyrimidine nucleoside triphosphate  (cytosol)
   Genes: UMY_RS09330
   MetaNetX MNXR2834

20. Formamidopyrimidine Nucleoside Triphosphate 7, 8-8, 9-Dihydrolase, EC 3.5.4.16
   Formamidopyrimidine nucleoside triphosphate + H2O -> 2,5-Diaminopyrimidine nucleoside triphosphate + Formate + H+  (cytosol)
   Genes: UMY_RS09330
   MetaNetX MNXR85297

21. GTP 7, 8-8, 9-Dihydrolase, EC 3.5.4.16
   2,5-Diaminopyrimidine nucleoside triphosphate -> 2,5-Diamino-6-(5-triphosphoryl-3,4-trihydroxy-2-oxopentyl)- amino-4-oxopyrimidine  (cytosol)
   Genes: UMY_RS09330
   MetaNetX MNXR74388

22. 2-Amino-4-Hydroxy-6- (Erythro-1, 2, 3-Trihydroxypropyl) Dihydropteridine Triphosphate 7, 8-8, 9-Dihydrolase, EC 3.5.4.16
   7,8-dihydroneopterin 3-triphosphate(4-) + H2O -> 2,5-Diamino-6-(5-triphosphoryl-3,4-trihydroxy-2-oxopentyl)- amino-4-oxopyrimidine  (cytosol)
   Genes: UMY_RS09330
   MetaNetX MNXR74304

Genes: UMY_RS07990, 1158670.3.1406.peg, UMY_RS16055, 1158670.3.1480_12.peg, 1158670.3.279_12.peg, 1158670.3.2598_11_19.peg, 1158670.3.2897_7.peg, UMY_RS09320, 1158670.3.2893.peg, UMY_RS07870, UMY_RS07175, UMY_RS16775, 1158670.3.2896.peg, UMY_RS13315, UMY_RS09330

Subsystem: Folate metabolism